A KEGG organism pathway
Organism: Mycobacterium shigaense (Prokaryotes > Bacteria > Actinomycetota > Mycobacterium) (part 8 of 9)
Genes are placed on KEGG's reference pathway by orthology. The organism may not use every step.

## Further reactions
  (Indol-3-yl)acetamide <=> Indole-3-acetate. (Indol-3-yl)acetamide + H2O <=> Indole-3-acetate + Ammonia (R03096, EC 3.5.1.4). Catalysed by amidase: amiC, amiA2, amiB2, MSG_04336.
  3,4-Dihydroxyphenylacetaldehyde <=> 3,4-Dihydroxyphenylacetate. 3,4-Dihydroxyphenylacetaldehyde + NAD+ + H2O <=> 3,4-Dihydroxyphenylacetate + NADH + H+ (R03300, EC 1.2.1.39). Catalysed by phenylacetaldehyde dehydrogenase: dhaS_2.
  3-Hydroxyanthranilate <=> Cinnavalininate. 2 3-Hydroxyanthranilate + 4 Oxygen <=> Cinnavalininate + 2 Superoxide + 2 Hydrogen peroxide + 2 H+ (R02670, EC 1.11.1.21, 1.11.1.6). Catalysed by catalase: MSG_00124, katA (MSG_04711); catalase-peroxidase: katG2.
  Nicotinate D-ribonucleotide <=> Nicotinate. Nicotinate D-ribonucleotide + Diphosphate + ADP + Orthophosphate <=> Nicotinate + 5-Phospho-alpha-D-ribose 1-diphosphate + ATP + H2O + H+ (R01724, EC 6.3.4.21). Catalysed by nicotinate phosphoribosyltransferase: pncB1 (MSG_03639).
  Nicotinate <=> Nicotinamide. Nicotinamide + H2O <=> Nicotinate + Ammonia (R01268, EC 3.5.1.19). Catalysed by nicotinamidase/pyrazinamidase: pncA (MSG_02919).
  Nicotinate D-ribonucleotide <=> Deamino-NAD+. Deamino-NAD+ + H2O <=> AMP + Nicotinate D-ribonucleotide (R03004, EC 3.6.1.22, 3.6.1.9). Catalysed by NAD+ diphosphatase: nudC (MSG_01275); nucleoside triphosphate diphosphatase: mazG.
  Nicotinate D-ribonucleoside <=> Nicotinate. Nicotinate D-ribonucleoside + Orthophosphate <=> Nicotinate + alpha-D-Ribose 1-phosphate + H+ (R02295, EC 2.4.2.1). Catalysed by purine-nucleoside phosphorylase: punA.
  NAD+ <=> NADP+. ATP + NAD+ <=> ADP + NADP+ (R00104, EC 2.7.1.23). Catalysed by NAD+ kinase: nadK (MSG_02367).
  NAD+ <=> NADP+. NADPH + NAD+ <=> NADP+ + NADH (R00112, EC 1.6.1.1). Catalysed by NAD(P) transhydrogenase: sthA (MSG_01816).
  NAD+ <=> Nicotinamide. NAD+ + Histone N6-acetyl-L-lysine + H2O <=> Nicotinamide + Histone-L-lysine + O-Acetyl-ADP-ribose + H+ (R10633, EC 2.3.1.286). Catalysed by NAD-dependent protein deacetylase/lipoamidase: cobB_3 (MSG_03856).
  NAD+ <=> Nicotinamide. NAD+ + Protein N6-acetyl-L-lysine + H2O <=> Nicotinamide + Protein lysine + O-Acetyl-ADP-ribose + H+ (R10634, EC 2.3.1.286). Catalysed by NAD-dependent protein deacetylase/lipoamidase: cobB_3.
  NAD+ <=> NADP+. NADPH + NAD+ + H+ <=> NADP+ + NADH + H+ (R13176, EC 7.1.1.1). Catalysed by proton-translocating NAD(P)+ transhydrogenase subunit alpha: pntAa (MSG_00315), pntAB (MSG_00316); proton-translocating NAD(P)+ transhydrogenase subunit beta: pntB (MSG_00317).
  dGDP <=> dGTP. dGTP + Pyruvate <=> dGDP + Phosphoenolpyruvate (R01858, EC 2.7.1.40). Catalysed by pyruvate kinase: pyk, MSG_02872.
  dGDP <=> dGMP. ATP + dGMP <=> ADP + dGDP (R02090, EC 2.7.4.8). Catalysed by guanylate kinase: gmk.
  dCDP <=> dCMP. ATP + dCMP <=> ADP + dCDP (R01665, EC 2.7.4.25). Catalysed by CMP/dCMP kinase: cmk.
  L-Alanine <=> Pyruvate. L-Alanine + NAD+ + H2O <=> Pyruvate + Ammonia + NADH + H+ (R00396, EC 1.4.1.1). Catalysed by alanine dehydrogenase: ald (MSG_01749).
  L-Alanine <=> D-Alanine (R00401, EC 5.1.1.1). Catalysed by alanine racemase: alr (MSG_01012).
  Formate <=> CO2. Formate + NAD+ <=> H+ + CO2 + NADH (R00519, EC 1.17.1.9). Catalysed by formate dehydrogenase: MSG_00431; formate dehydrogenase major subunit: MSG_00144, MSG_00145; formate dehydrogenase iron-sulfur subunit: MSG_00146.
  Formyl-CoA <=> Oxalyl-CoA. Oxalyl-CoA <=> Formyl-CoA + CO2 (R01908, EC 4.1.1.8). Catalysed by oxalyl-CoA decarboxylase: oxcA (MSG_00248).
  Formate <=> Oxalate. Oxalate <=> Formate + CO2 (R00522, EC 4.1.1.2). Catalysed by oxalate decarboxylase: oxdC (MSG_03033).
  L-Citrulline <=> L-Arginine. L-Arginine + H2O <=> L-Citrulline + Ammonia (R00552, EC 3.5.3.6). Catalysed by arginine deiminase: arcA (MSG_04039).
  4-Guanidinobutanamide <=> 4-Guanidinobutanoate. 4-Guanidinobutanamide + H2O <=> 4-Guanidinobutanoate + Ammonia (R03180, EC 3.5.1.4). Catalysed by amidase: amiC, amiA2, amiB2, MSG_04336.
  D-Arginine <=> 5-Guanidino-2-oxopentanoate. D-Arginine + H2O + Oxygen <=> 5-Guanidino-2-oxopentanoate + Ammonia + Hydrogen peroxide (R02923, EC 1.4.3.3). Catalysed by D-amino-acid oxidase: MSG_02264.
  Indole <=> L-Tryptophan. L-Serine + Indole <=> L-Tryptophan + H2O (R00674, EC 4.2.1.20). Catalysed by tryptophan synthase alpha chain: trpA; tryptophan synthase beta chain: trpB.
  Pyridoxal phosphate <=> Pyridoxamine phosphate. Pyridoxamine phosphate + H2O + Oxygen <=> Pyridoxal phosphate + Ammonia + Hydrogen peroxide (R00277, EC 1.4.3.5). Catalysed by pyridoxamine 5'-phosphate oxidase: pdxH.
  D-Gluconic acid <=> 6-Phospho-D-gluconate. ATP + D-Gluconic acid <=> ADP + 6-Phospho-D-gluconate (R01737, EC 2.7.1.12). Catalysed by gluconokinase: aroK_2 (MSG_02921).
  O-Phospho-L-serine <=> L-Cysteine. O-Phospho-L-serine + Hydrogen sulfide <=> L-Cysteine + Orthophosphate (R07274, EC 2.5.1.47). Catalysed by cysteine synthase: cysK1, MSG_04673.
  Tryptamine <=> Indole-3-acetaldehyde. Tryptamine + H2O + Oxygen <=> Indole-3-acetaldehyde + Ammonia + Hydrogen peroxide (R02173, EC 1.4.3.4). Catalysed by monoamine oxidase: aofH, MSG_03884.
  Androstenedione <=> Androsta-1,4-diene-3,17-dione. Androstenedione + Acceptor <=> Androsta-1,4-diene-3,17-dione + Reduced acceptor (R09884, EC 1.3.99.4). Catalysed by 3-oxosteroid 1-dehydrogenase: MSG_01156, MSG_02465, MSG_02534, MSG_04313, kstD (MSG_04522).
  Androsta-1,4-diene-3,17-dione <=> 9alpha-Hydroxyandrosta-1,4-diene-3,17-dione. Androsta-1,4-diene-3,17-dione + 2 Reduced ferredoxin + 2 H+ + Oxygen <=> 9alpha-Hydroxyandrosta-1,4-diene-3,17-dione + 2 Oxidized ferredoxin + H2O (R09860, EC 1.14.15.30). Catalysed by 3-ketosteroid 9alpha-monooxygenase subunit A: kshA_1 (MSG_00805), MSG_01415, MSG_01753, MSG_02466, kshA_2 (MSG_04513); 3-ketosteroid 9alpha-monooxygenase subunit B: hmp (MSG_04564).
  3-Hydroxy-9,10-secoandrosta-1,3,5(10)-triene-9,17-dione <=> 3,4-Dihydroxy-9,10-secoandrosta-1,3,5(10)-triene-9,17-dione. 3-Hydroxy-9,10-secoandrosta-1,3,5(10)-triene-9,17-dione + Reduced FMN + Oxygen <=> 3,4-Dihydroxy-9,10-secoandrosta-1,3,5(10)-triene-9,17-dione + FMN + H2O (R09819, EC 1.14.14.12). Catalysed by 3-hydroxy-9,10-secoandrosta-1,3,5(10)-triene-9,17-dione monooxygenase: hsaA_1 (MSG_00802), MSG_02472, hsaA_2 (MSG_04563); 3-hydroxy-9,10-secoandrosta-1,3,5(10)-triene-9,17-dione monooxygenase reductase component: hsaB (MSG_04560).
  3,4-Dihydroxy-9,10-secoandrosta-1,3,5(10)-triene-9,17-dione <=> 3-Hydroxy-5,9,17-trioxo-4,5:9,10-disecoandrosta-1(10),2-dien-4-oate. 3,4-Dihydroxy-9,10-secoandrosta-1,3,5(10)-triene-9,17-dione + Oxygen <=> 3-Hydroxy-5,9,17-trioxo-4,5:9,10-disecoandrosta-1(10),2-dien-4-oate (R04597, EC 1.13.11.25). Catalysed by 3,4-dihydroxy-9,10-secoandrosta-1,3,5(10)-triene-9,17-dione 4,5-dioxygenase: MSG_02471, hsaC (MSG_04561).
  3-Hydroxy-5,9,17-trioxo-4,5:9,10-disecoandrosta-1(10),2-dien-4-oate <=> 3-[(3aS,4S,7aS)-7a-Methyl-1,5-dioxo-octahydro-1H-inden-4-yl]propanoate. 3-Hydroxy-5,9,17-trioxo-4,5:9,10-disecoandrosta-1(10),2-dien-4-oate + H2O <=> 3-[(3aS,4S,7aS)-7a-Methyl-1,5-dioxo-octahydro-1H-inden-4-yl]propanoate + (2Z,4Z)-2-Hydroxyhexa-2,4-dienoate (R09883, EC 3.7.1.17). Catalysed by 4,5:9,10-diseco-3-hydroxy-5,9,17-trioxoandrosta-1(10),2-diene-4-oate hydrolase: MSG_03543, hsaD (MSG_04562).
  3-[(3aS,4S,7aS)-7a-Methyl-1,5-dioxo-octahydro-1H-inden-4-yl]propanoate <=> 3-[(3aS,4S,7aS)-7a-Methyl-1,5-dioxo-octahydro-1H-inden-4-yl]propanoyl-CoA. ATP + 3-[(3aS,4S,7aS)-7a-Methyl-1,5-dioxo-octahydro-1H-inden-4-yl]propanoate + CoA <=> AMP + Diphosphate + 3-[(3aS,4S,7aS)-7a-Methyl-1,5-dioxo-octahydro-1H-inden-4-yl]propanoyl-CoA (R10769, EC 6.2.1.41). Catalysed by HIP---CoA ligase: MSG_04223, fadD3 (MSG_04547).
  Thymine <=> Thymidine. Thymidine + Orthophosphate <=> Thymine + 2-Deoxy-D-ribose 1-phosphate (R01570, EC 2.4.2.4). Catalysed by thymidine phosphorylase: deoA (MSG_01114).
  dTTP <=> dTMP. dTTP + H2O <=> dTMP + Diphosphate (R11323, EC 3.6.1.9, 3.6.1.-). Catalysed by nucleoside triphosphate diphosphatase: mazG; nucleoside triphosphate pyrophosphatase: MSG_01153.
  Toluene <=> 4-Cresol. Toluene + NADH + H+ + Oxygen <=> 4-Cresol + NAD+ + H2O (R05666, EC 1.14.13.236). Catalysed by toluene monooxygenase system protein A: mphN; toluene monooxygenase system protein B: tmoB; toluene monooxygenase system ferredoxin subunit: MSG_02602; toluene monooxygenase system protein D: tmoD; toluene monooxygenase system protein E: MSG_02604.
  7,8-Diaminononanoate <=> 8-Amino-7-(carboxyamino)nonanoate. 7,8-Diaminononanoate + CO2 <=> 8-Amino-7-(carboxyamino)nonanoate (R12933, EC 6.3.3.3). Catalysed by dethiobiotin synthetase: bioD.
  Pimeloyl-CoA <=> 6-Carboxyhex-2-enoyl-CoA. Pimeloyl-CoA + NAD+ <=> 6-Carboxyhex-2-enoyl-CoA + NADH + H+ (R05311, EC 1.3.1.62). Catalysed by pimeloyl-CoA dehydrogenase large subunit: MSG_03412; pimeloyl-CoA dehydrogenase small subunit: MSG_03413.
  3-Hydroxypimeloyl-CoA <=> 3-Oxopimeloyl-CoA. 3-Hydroxypimeloyl-CoA + NAD+ <=> 3-Oxopimeloyl-CoA + NADH + H+ (R05305, EC 1.1.1.35). Catalysed by 3-hydroxyacyl-CoA dehydrogenase / enoyl-CoA hydratase / 3-hydroxybutyryl-CoA epimerase: fadB.
  3-Oxopimeloyl-CoA <=> Glutaryl-CoA. 3-Oxopimeloyl-CoA + CoA <=> Glutaryl-CoA + Acetyl-CoA (R05586, EC 2.3.1.16). Catalysed by acetyl-CoA acyltransferase: MSG_03241, fadA5, fadA6, MSG_01227, ltp1, MSG_03870, MSG_04280.
  Biotin <=> Biotinyl-5'-AMP. ATP + Biotin <=> Diphosphate + Biotinyl-5'-AMP (R01074, EC 6.3.4.15). Catalysed by BirA family transcriptional regulator, biotin operon repressor / biotin---[acetyl-CoA-carboxylase] ligase: birA (MSG_01157).
  Biotinyl-5'-AMP <=> Holo-[carboxylase]. Biotinyl-5'-AMP + Apo-[carboxylase] <=> AMP + Holo-[carboxylase] (R05145, EC 6.3.4.15). Catalysed by BirA family transcriptional regulator, biotin operon repressor / biotin---[acetyl-CoA-carboxylase] ligase: birA.
  (S)-Allantoin <=> (R)(-)-Allantoin (R03925, EC 5.1.99.3). Catalysed by allantoin racemase: MSG_02905.
  Urea <=> HCO3-. Urea + 2 H2O <=> HCO3- + 2 Ammonia (R13420, EC 3.5.1.5). Catalysed by urease subunit alpha: ureC (MSG_02620); urease subunit beta: ureB (MSG_02619); urease subunit gamma: ureA (MSG_02618).
  HCO3- <=> CO2. HCO3- + H+ <=> CO2 + H2O (R10092, EC 4.2.1.1). Catalysed by carbonic anhydrase: MSG_02599, mtcA2 (MSG_04587).
  ADP-glucose <=> alpha-Maltose 1-phosphate. ADP-glucose + D-Glucose 1-phosphate <=> ADP + alpha-Maltose 1-phosphate (R11530, EC 2.4.1.342). Catalysed by alpha-maltose-1-phosphate synthase: glgA (MSG_03785).
  alpha-Maltose 1-phosphate <=> Amylose. alpha-Maltose 1-phosphate + Amylose(n) <=> Orthophosphate + Amylose(n+2) (R09994, EC 2.4.99.16). Catalysed by starch synthase (maltosyl-transferring): glgE (MSG_03642).
  Starch <=> Dextrin. Starch <=> Dextrin + Maltose (R02112, EC 3.2.1.1, 3.2.1.133). Catalysed by cyclomaltodextrinase / maltogenic alpha-amylase / neopullulanase: MSG_02653; maltose alpha-D-glucosyltransferase / alpha-amylase: treS (MSG_00254).
  Cyclomaltodextrin <=> Maltodextrin. Cyclomaltodextrin + H2O <=> Maltodextrin (R03122, EC 3.2.1.54). Catalysed by cyclomaltodextrinase / maltogenic alpha-amylase / neopullulanase: MSG_02653.
  Maltodextrin <=> Maltose. Maltodextrin + H2O <=> Maltose (R11262, EC 3.2.1.1, 3.2.1.133). Catalysed by cyclomaltodextrinase / maltogenic alpha-amylase / neopullulanase: MSG_02653; maltose alpha-D-glucosyltransferase / alpha-amylase: treS.
  Maltose <=> D-Glucose. Maltose + H2O <=> 2 D-Glucose (R00028, EC 3.2.1.20). Catalysed by alpha-glucosidase: aglA.
  Maltose <=> alpha,alpha-Trehalose (R01557, EC 5.4.99.16). Catalysed by maltose alpha-D-glucosyltransferase / alpha-amylase: treS.
  Maltose <=> D-Glucose. Amylose + n D-Glucose <=> n Maltose (R05196, EC 2.4.1.25). Catalysed by 4-alpha-glucanotransferase: malQ_1, malQ_2.
  Maltose <=> alpha-Maltose 1-phosphate. ATP + Maltose <=> ADP + alpha-Maltose 1-phosphate (R09945, EC 2.7.1.175). Catalysed by maltokinase: mak (MSG_00255).
  4a-Hydroxytetrahydrobiopterin <=> Dihydrobiopterin. 4a-Hydroxytetrahydrobiopterin <=> Dihydrobiopterin + H2O (R04734, EC 4.2.1.96). Catalysed by 4a-hydroxytetrahydrobiopterin dehydratase: MSG_03843.
  Tetrahydrobiopterin <=> 7,8-Dihydrobiopterin. Tetrahydrobiopterin + NADP+ <=> 7,8-Dihydrobiopterin + NADPH + H+ (R11765, EC 1.5.1.3). Catalysed by dihydrofolate reductase: folA.
  Naringenin <=> Naringenin 7-O-beta-D-glucoside. Naringenin 7-O-beta-D-glucoside + H2O <=> Naringenin + beta-D-Glucose (R13081, EC 3.2.1.21). Catalysed by beta-glucosidase: bglS.
  Tyramine <=> 4-Hydroxyphenylacetaldehyde. Tyramine + H2O + Oxygen <=> 4-Hydroxyphenylacetaldehyde + Ammonia + Hydrogen peroxide (R02382, EC 1.4.3.4). Catalysed by monoamine oxidase: aofH, MSG_03884.
  Trehalose dimycolate <=> Mycolic acid. Trehalose dimycolate + H2O <=> Mycolic acid + Trehalose monomycolate (R13279). Catalysed by trehalose dimycolate hydrolase: MSG_01128; trehalose dimycolate hydrolase: cut3 (MSG_00989).
  (S)-4-Hydroxymandelonitrile <=> Dhurrin. Dhurrin + H2O <=> (S)-4-Hydroxymandelonitrile + beta-D-Glucose (R10035, EC 3.2.1.21). Catalysed by beta-glucosidase: bglS.
  Galactosylceramide <=> Sulfatide. Sulfatide + H2O <=> Galactosylceramide + Sulfate (R04856, EC 3.1.6.1). Catalysed by arylsulfatase: atsA_3 (MSG_02504).
  Reduced FMN <=> Dimethylbenzimidazole. Reduced FMN + Oxygen <=> Dimethylbenzimidazole + D-Erythrose 4-phosphate + H2O (R09083, EC 1.13.11.79). Catalysed by 5,6-dimethylbenzimidazole synthase: bluB (MSG_00497).
  Formaldehyde <=> Formate. Formaldehyde + NAD+ + H2O <=> Formate + NADH + H+ (R00604, EC 1.2.1.46). Catalysed by glutathione-independent formaldehyde dehydrogenase: fdhA-2 (MSG_01503).
  S-(Hydroxymethyl)glutathione <=> S-Formylglutathione. S-(Hydroxymethyl)glutathione + NAD+ <=> S-Formylglutathione + NADH + H+ (R06983, EC 1.1.1.284). Catalysed by S-(hydroxymethyl)glutathione dehydrogenase / alcohol dehydrogenase: adhB.
  Methylamine <=> N-Methyl-L-glutamate. Methylamine + L-Glutamate <=> Ammonia + N-Methyl-L-glutamate (R01586, EC 2.1.1.21). Catalysed by methylamine---glutamate N-methyltransferase subunit A: MSG_02023; methylamine---glutamate N-methyltransferase subunit B: MSG_02024; methylamine---glutamate N-methyltransferase subunit C: MSG_02025.
  Molybdoenzyme molybdenum cofactor <=> Guanylyl molybdenum cofactor. Molybdoenzyme molybdenum cofactor + GTP <=> Guanylyl molybdenum cofactor + Diphosphate (R11581, EC 2.7.7.77). Catalysed by molybdenum cofactor guanylyltransferase: mobA (MSG_03456).
  Sarcosine <=> Betaine. 2 S-Adenosyl-L-methionine + Sarcosine <=> 2 S-Adenosyl-L-homocysteine + Betaine (R10061, EC 2.1.1.157). Catalysed by sarcosine/dimethylglycine N-methyltransferase: MSG_01046.
  Dopamine <=> 3,4-Dihydroxyphenylacetaldehyde. Dopamine + H2O + Oxygen <=> 3,4-Dihydroxyphenylacetaldehyde + Ammonia + Hydrogen peroxide (R04300, EC 1.4.3.4). Catalysed by monoamine oxidase: aofH, MSG_03884.
  Dopamine <=> 3-Methoxytyramine. S-Adenosyl-L-methionine + Dopamine <=> S-Adenosyl-L-homocysteine + 3-Methoxytyramine (R04301, EC 2.1.1.6). Catalysed by catechol O-methyltransferase: MSG_02374.
  3-Methoxytyramine <=> 3-Methoxy-4-hydroxyphenylacetaldehyde. 3-Methoxytyramine + H2O + Oxygen <=> 3-Methoxy-4-hydroxyphenylacetaldehyde + Hydrogen peroxide + Ammonia (R04890, EC 1.4.3.4). Catalysed by monoamine oxidase: aofH, MSG_03884.
  Homovanillate <=> 3,4-Dihydroxyphenylacetate. S-Adenosyl-L-methionine + 3,4-Dihydroxyphenylacetate <=> S-Adenosyl-L-homocysteine + Homovanillate (R03304, EC 2.1.1.6). Catalysed by catechol O-methyltransferase: MSG_02374.
  5-Oxoproline <=> L-Glutamate. ATP + 5-Oxoproline + 2 H2O <=> ADP + Orthophosphate + L-Glutamate (R00251, EC 3.5.2.9). Catalysed by 5-oxoprolinase (ATP-hydrolysing) subunit A: MSG_04572.
  Propanoate <=> Propanoyl-CoA. ATP + Propanoate + CoA <=> ADP + Orthophosphate + Propanoyl-CoA (R00920, EC 6.2.1.13). Catalysed by acetate---CoA ligase (ADP-forming): MSG_02034.
  Propanoate <=> Propanoyl-CoA. ATP + Propanoate + CoA <=> AMP + Diphosphate + Propanoyl-CoA (R00925, EC 6.2.1.1). Catalysed by acetyl-CoA synthetase: acsA.
  Propanoate <=> Propanoyl phosphate. ATP + Propanoate <=> ADP + Propanoyl phosphate (R01353, EC 2.7.2.1). Catalysed by acetate kinase: ackA.
  D-Tagatose 6-phosphate <=> D-Tagatose 1,6-bisphosphate. D-Tagatose 6-phosphate + ATP <=> D-Tagatose 1,6-bisphosphate + ADP (R03236, EC 2.7.1.11). Catalysed by 6-phosphofructokinase 2: pfkB; ATP-dependent phosphofructokinase / diphosphate-dependent phosphofructokinase: pfkA.
  D-Tagatose 6-phosphate <=> D-Tagatose 1,6-bisphosphate. CTP + D-Tagatose 6-phosphate <=> CDP + D-Tagatose 1,6-bisphosphate (R03237, EC 2.7.1.11). Catalysed by 6-phosphofructokinase 2: pfkB.
  D-Tagatose 6-phosphate <=> D-Tagatose 1,6-bisphosphate. UTP + D-Tagatose 6-phosphate <=> UDP + D-Tagatose 1,6-bisphosphate (R03238, EC 2.7.1.11). Catalysed by 6-phosphofructokinase 2: pfkB.
  D-Tagatose 6-phosphate <=> D-Tagatose 1,6-bisphosphate. ITP + D-Tagatose 6-phosphate <=> IDP + D-Tagatose 1,6-bisphosphate (R03239, EC 2.7.1.11). Catalysed by 6-phosphofructokinase 2: pfkB.
  myo-Inositol 4-phosphate <=> myo-Inositol. myo-Inositol 4-phosphate + H2O <=> myo-Inositol + Orthophosphate (R01186, EC 3.1.3.25). Catalysed by myo-inositol-1(or 4)-monophosphatase: suhB, impA.
  Putrescine <=> 4-Aminobutyraldehyde. Putrescine + Oxygen + H2O <=> 4-Aminobutyraldehyde + Ammonia + Hydrogen peroxide (R01151, EC 1.4.3.10). Catalysed by putrescine oxidase: MSG_02043.
  4-Aminobutyraldehyde <=> 4-Aminobutanoate. 4-Aminobutyraldehyde + NADP+ + H2O <=> 4-Aminobutanoate + NADPH + H+ (R01986, EC 1.2.1.3). Catalysed by aldehyde dehydrogenase (NAD+): MSG_00237, MSG_00310, MSG_00415, MSG_03551, MSG_03802, MSG_03871, aldA_2.
  4-Aminobutyraldehyde <=> 4-Aminobutanoate. 4-Aminobutyraldehyde + NAD+ + H2O <=> 4-Aminobutanoate + NADH + H+ (R02549, EC 1.2.1.3). Catalysed by aldehyde dehydrogenase (NAD+): MSG_00237, MSG_00310, MSG_00415, MSG_03551, MSG_03802, MSG_03871, aldA_2.
  L-Noradrenaline <=> 3,4-Dihydroxymandelaldehyde. L-Noradrenaline + H2O + Oxygen <=> 3,4-Dihydroxymandelaldehyde + Ammonia + Hydrogen peroxide (R02532, EC 1.4.3.4). Catalysed by monoamine oxidase: aofH, MSG_03884.
  3,4-Dihydroxymandelaldehyde <=> L-Adrenaline. L-Adrenaline + H2O + Oxygen <=> 3,4-Dihydroxymandelaldehyde + Methylamine + Hydrogen peroxide (R02919, EC 1.4.3.4). Catalysed by monoamine oxidase: aofH, MSG_03884.
  L-Adrenaline <=> L-Metanephrine. S-Adenosyl-L-methionine + L-Adrenaline <=> S-Adenosyl-L-homocysteine + L-Metanephrine (R02920, EC 2.1.1.6). Catalysed by catechol O-methyltransferase: MSG_02374.
  L-Metanephrine <=> 3-Methoxy-4-hydroxyphenylglycolaldehyde. L-Metanephrine + H2O + Oxygen <=> 3-Methoxy-4-hydroxyphenylglycolaldehyde + Hydrogen peroxide + Methylamine (R04894, EC 1.4.3.4). Catalysed by monoamine oxidase: aofH, MSG_03884.
  3,4-Dihydroxymandelaldehyde <=> 3,4-Dihydroxyphenylethyleneglycol. 3,4-Dihydroxyphenylethyleneglycol + NAD+ <=> 3,4-Dihydroxymandelaldehyde + NADH + H+ (R04880, EC 1.1.1.1). Catalysed by S-(hydroxymethyl)glutathione dehydrogenase / alcohol dehydrogenase: adhB; alcohol dehydrogenase, propanol-preferring: adhA.
  3,4-Dihydroxyphenylethyleneglycol <=> 3-Methoxy-4-hydroxyphenylethyleneglycol. S-Adenosyl-L-methionine + 3,4-Dihydroxyphenylethyleneglycol <=> S-Adenosyl-L-homocysteine + 3-Methoxy-4-hydroxyphenylethyleneglycol (R04881, EC 2.1.1.6). Catalysed by catechol O-methyltransferase: MSG_02374.
  3,4-Dihydroxymandelate <=> 3-Methoxy-4-hydroxymandelate. S-Adenosyl-L-methionine + 3,4-Dihydroxymandelate <=> S-Adenosyl-L-homocysteine + 3-Methoxy-4-hydroxymandelate (R04887, EC 2.1.1.6). Catalysed by catechol O-methyltransferase: MSG_02374.
  L-Noradrenaline <=> L-Normetanephrine. S-Adenosyl-L-methionine + L-Noradrenaline <=> S-Adenosyl-L-homocysteine + L-Normetanephrine (R02534, EC 2.1.1.6). Catalysed by catechol O-methyltransferase: MSG_02374.
  L-Normetanephrine <=> 3-Methoxy-4-hydroxyphenylglycolaldehyde. L-Normetanephrine + H2O + Oxygen <=> 3-Methoxy-4-hydroxyphenylglycolaldehyde + Ammonia + Hydrogen peroxide (R04893, EC 1.4.3.4). Catalysed by monoamine oxidase: aofH, MSG_03884.
  L-Glutamate 5-semialdehyde <=> L-Glutamate. L-Glutamate 5-semialdehyde + NAD+ + H2O <=> L-Glutamate + NADH + H+ (R00245, EC 1.2.1.88). Catalysed by 1-pyrroline-5-carboxylate dehydrogenase: rocA.
  3'-Phosphoadenylyl sulfate <=> Adenylyl sulfate. 3'-Phosphoadenylyl sulfate + H2O <=> Adenylyl sulfate + Orthophosphate (R00508, EC 3.1.3.7). Catalysed by 3'(2'), 5'-bisphosphate nucleotidase: cysQ (MSG_03007), MSG_03239; bifunctional oligoribonuclease and PAP phosphatase NrnA: nrnA (MSG_01729).
  Parapyruvate <=> Pyruvate. Parapyruvate <=> 2 Pyruvate (R00008, EC 4.1.3.17). Catalysed by 4-hydroxy-4-methyl-2-oxoglutarate aldolase: MSG_04193.
  UDP-L-arabinose <=> UDP-L-arabinofuranose (R09009, EC 5.4.99.9). Catalysed by UDP-galactopyranose mutase: glf.
  sn-Glycerol 3-phosphate <=> Glycerol. sn-Glycerol 3-phosphate + H2O <=> Glycerol + Orthophosphate (R00841, EC 3.1.3.21). Catalysed by glycerol-1-phosphatase: MSG_02364.
  sn-Glycerol 3-phosphate <=> Glycerone phosphate. sn-Glycerol 3-phosphate + NAD+ <=> Glycerone phosphate + NADH + H+ (R00842, EC 1.1.1.94). Catalysed by glycerol-3-phosphate dehydrogenase (NAD(P)+): gpsA2 (MSG_00794), gpsA (MSG_01591).
  sn-Glycerol 3-phosphate <=> Glycerone phosphate. sn-Glycerol 3-phosphate + NADP+ <=> Glycerone phosphate + NADPH + H+ (R00844, EC 1.1.1.94). Catalysed by glycerol-3-phosphate dehydrogenase (NAD(P)+): gpsA2, gpsA.
  sn-Glycerol 3-phosphate <=> Glycerol. ATP + Glycerol <=> ADP + sn-Glycerol 3-phosphate (R00847, EC 2.7.1.30). Catalysed by glycerol kinase: glpK (MSG_04702).
  sn-Glycerol 3-phosphate <=> Glycerone phosphate. sn-Glycerol 3-phosphate + FAD <=> Glycerone phosphate + FADH2 (R00848, EC 1.1.5.3). Catalysed by glycerol-3-phosphate dehydrogenase: glpD2 (MSG_01133), glpD1 (MSG_03175).
  Acylglycerone phosphate <=> O-Alkylglycerone phosphate. Acylglycerone phosphate + Long-chain alcohol <=> O-Alkylglycerone phosphate + Long-chain acid anion (R04311, EC 2.5.1.26). Catalysed by alkyldihydroxyacetonephosphate synthase: MSG_03177.
  1,2-Diacyl-sn-glycerol <=> Phosphatidate. ATP + 1,2-Diacyl-sn-glycerol <=> ADP + Phosphatidate (R02240, EC 2.7.1.107). Catalysed by diacylglycerol kinase (ATP): dagK (MSG_03178).
  N-Acetyl-D-glucosamine 6-phosphate <=> D-Glucosamine 6-phosphate. N-Acetyl-D-glucosamine 6-phosphate + H2O <=> D-Glucosamine 6-phosphate + Acetate (R02059, EC 3.5.1.25). Catalysed by N-acetylglucosamine-6-phosphate deacetylase: nagA (MSG_01096).
  cis-4-Hydroxy-D-proline <=> 1-Pyrroline-4-hydroxy-2-carboxylate. cis-4-Hydroxy-D-proline + Oxygen <=> 1-Pyrroline-4-hydroxy-2-carboxylate + Hydrogen peroxide (R04221, EC 1.4.3.3). Catalysed by D-amino-acid oxidase: MSG_02264.
  3-(Methylthio)propanoate <=> 1,2-Dihydroxy-5-(methylthio)pent-1-en-3-one. 1,2-Dihydroxy-5-(methylthio)pent-1-en-3-one + Oxygen <=> 3-(Methylthio)propanoate + Formate + CO (R07363, EC 1.13.11.53). Catalysed by 1,2-dihydroxy-3-keto-5-methylthiopentene dioxygenase: mtnD.
  Ethanolamine <=> Acetaldehyde. Ethanolamine <=> Acetaldehyde + Ammonia (R00749, EC 4.3.1.7). Catalysed by ethanolamine ammonia-lyase large subunit: eutB (MSG_00574); ethanolamine ammonia-lyase small subunit: eutC (MSG_00573).
  CDP-diacylglycerol <=> Phosphatidylglycerophosphate. CDP-diacylglycerol + sn-Glycerol 3-phosphate <=> CMP + Phosphatidylglycerophosphate (R01801, EC 2.7.8.5). Catalysed by CDP-diacylglycerol---glycerol-3-phosphate 3-phosphatidyltransferase: pgsA2_1 (MSG_01788), pgsA (MSG_01935).
  CDP-diacylglycerol + Phosphatidylglycerol <=> Cardiolipin. Phosphatidylglycerol + CDP-diacylglycerol <=> Cardiolipin + CMP (R02030, EC 2.7.8.41). Catalysed by cardiolipin synthase (CMP-forming): pgsA2_2 (MSG_02588).
  D-Glucose 6-phosphate <=> D-Glucose. ATP + D-Glucose <=> ADP + D-Glucose 6-phosphate (R00299, EC 2.7.1.2). Catalysed by glucokinase: MSG_00849.
  D-Glucose 6-phosphate <=> D-Fructose 6-phosphate (R00771, EC 5.3.1.9). Catalysed by glucose-6-phosphate isomerase: pgi.
  D-Glucose 6-phosphate <=> 1D-myo-Inositol 3-phosphate (R07324, EC 5.5.1.4). Catalysed by myo-inositol-1-phosphate synthase: MSG_00064.
  D-Ornithine <=> 5-Amino-2-oxopentanoic acid. D-Ornithine + H2O + Oxygen <=> 5-Amino-2-oxopentanoic acid + Ammonia + Hydrogen peroxide (R02457, EC 1.4.3.3). Catalysed by D-amino-acid oxidase: MSG_02264.
  Glutathione <=> Cys-Gly. Glutathione + H2O <=> Cys-Gly + L-Glutamate (R00494, EC 3.4.19.13). Catalysed by gamma-glutamyltranspeptidase / glutathione hydrolase: ggtA (MSG_04423).
  Cys-Gly <=> Glycine + L-Cysteine. Cys-Gly + H2O <=> L-Cysteine + Glycine (R00899, EC 3.4.11.1, 3.4.11.2). Catalysed by leucyl aminopeptidase: pepA (MSG_03105); aminopeptidase N: pepN (MSG_03471).
  Glutathione <=> (5-L-Glutamyl)-L-amino acid. Glutathione + L-Amino acid <=> Cys-Gly + (5-L-Glutamyl)-L-amino acid (R01262, EC 2.3.2.2). Catalysed by gamma-glutamyltranspeptidase / glutathione hydrolase: ggtA.
  R-S-Glutathione <=> R-S-Cysteinylglycine. R-S-Glutathione + H2O <=> R-S-Cysteinylglycine + L-Glutamate (R03916, EC 2.3.2.2). Catalysed by gamma-glutamyltranspeptidase / glutathione hydrolase: ggtA.
  R-S-Cysteinylglycine <=> S-Substituted L-cysteine. R-S-Cysteinylglycine + H2O <=> S-Substituted L-cysteine + Glycine (R04951, EC 3.4.11.1, 3.4.11.2). Catalysed by leucyl aminopeptidase: pepA; aminopeptidase N: pepN.
  Glutathione disulfide <=> Glutathione. Hydrogen peroxide + 2 Glutathione <=> Glutathione disulfide + 2 H2O (R00274, EC 1.11.1.9). Catalysed by glutathione peroxidase: MSG_01303.
  L-Fuculose 1-phosphate <=> Glycerone phosphate. L-Fuculose 1-phosphate <=> Glycerone phosphate + (S)-Lactaldehyde (R02262, EC 4.1.2.17). Catalysed by L-fuculose-phosphate aldolase: fucA.
  L-Fucose <=> L-Fucono-1,5-lactone. L-Fucose + NAD+ <=> L-Fucono-1,5-lactone + NADH + H+ (R08926, EC 1.1.1.122). Catalysed by D-threo-aldose 1-dehydrogenase: MSG_04026.
  Nitroalkane <=> Nitrite. Ethylnitronate + Oxygen + Reduced FMN <=> Acetaldehyde + Nitrite + FMN + H2O (R00025, EC 1.13.12.16). Catalysed by nitronate monooxygenase: MSG_01747, MSG_01929, MSG_02503, MSG_02701.
  Peptide <=> L-Proline. Peptide + H2O <=> L-Proline + Peptide (R00135, EC 3.4.11.5). Catalysed by proline iminopeptidase: MSG_03716, pip (MSG_04323).
  4-Carboxy-4-hydroxy-2-oxoadipate <=> Oxaloacetate. 4-Carboxy-4-hydroxy-2-oxoadipate <=> Oxaloacetate + Pyruvate (R00350, EC 4.1.3.17). Catalysed by 4-hydroxy-4-methyl-2-oxoglutarate aldolase: MSG_04193.
  L-Asparagine <=> L-Aspartate. L-Asparagine + H2O <=> L-Aspartate + Ammonia (R00485, EC 3.5.1.1). Catalysed by L-asparaginase: ansA (MSG_02216).
  Formamide <=> Ammonia. Formamide + H2O <=> Formate + Ammonia (R00524, EC 3.5.1.49). Catalysed by formamidase: MSG_01293.
  L-Asparagine <=> L-Aspartate. ATP + L-Aspartate + L-Glutamine + H2O <=> AMP + Diphosphate + L-Asparagine + L-Glutamate (R00578, EC 6.3.5.4). Catalysed by asparagine synthase (glutamine-hydrolysing): asnB_1 (MSG_01008), asnB_2 (MSG_03094).
  ITP <=> IMP. ITP + H2O <=> IMP + Diphosphate (R00720, EC 3.6.1.66). Catalysed by XTP/dITP diphosphohydrolase: rdgB; XTP/dITP diphosphohydrolase: rdgB, mazG.
  ITP <=> IDP. ATP + IDP <=> ADP + ITP (R00722, EC 2.7.4.6). Catalysed by nucleoside-diphosphate kinase: ndkA.

Name of this pathway: Metabolic pathways - Mycobacterium shigaense
KEGG pathway mshg01100
